Lactobacillus plantarum strain SNU.Lp177 (Tjmoutinho/Lactobacillus): Phenylalanine, tyrosine and tryptophan biosynthesis
Organism: Lactiplantibacillus plantarum
16 reactions and 15 genes.
The model file names no subsystems; reactions are grouped by the subsystem or pathway that their identifiers have in BiGG, VMH, KEGG or MetaCyc, so a group may be only a fragment of its pathway.

reaction | equation | compartment | EC | gene rule | PMID
ATP:shikimate 3-phosphotransferase | ATP + Shikimate ⇌ ADP + H+ + 3-phosphoshikimate | cytosol | 2.7.1.71 | 1590_._151_._peg_._651 | -
Phosphoenolpyruvate:3-phosphoshikimate 5-O-(1-carboxyvinyl)-transferase | Phosphoenolpyruvate + 3-phosphoshikimate → Phosphate + 5-O--1-Carboxyvinyl-3-phosphoshikimate | cytosol | 2.5.1.19 | - | -
5-O-(1-Carboxyvinyl)-3-phosphoshikimate phosphate-lyase (chorismate-forming) | 5-O--1-Carboxyvinyl-3-phosphoshikimate → Phosphate + Chorismate | cytosol | 4.2.3.5 | 1590_._151_._peg_._647 | -
Chorismate pyruvate-lyase (amino-accepting) | L-Glutamine + Chorismate → Pyruvate + L-Glutamate + H+ + Anthranilate | cytosol | 4.1.3.27 | 1590_._151_._peg_._1966 | -
N-(5-Phospho-D-ribosyl)anthranilate:pyrophosphate phosphoribosyl-transferase | Anthranilate + PRPP → PPi + H+ + N-5-phosphoribosyl-anthranilate | cytosol | 2.4.2.18 | 1590_._151_._peg_._1964 | -
N-(5-Phospho-beta-D-ribosyl)anthranilate ketol-isomerase | N-5-phosphoribosyl-anthranilate ⇌ 1-(2-carboxyphenylamino)-1-deoxyribulose 5-phosphate | cytosol | 5.3.1.24 | 1590_._151_._peg_._1962 | -
1-(2-Carboxyphenylamino)-1-deoxy-D-ribulose-5-phosphate carboxy-lyase(cyclizing) | H+ + 1-(2-carboxyphenylamino)-1-deoxyribulose 5-phosphate → H2O + CO2 + Indoleglycerol phosphate | cytosol | 4.1.1.48 | 1590_._151_._peg_._1963 | -
(1S,2R)-1-C-(indol-3-yl)glycerol 3-phosphate D-glyceraldehyde-3-phosphate-lyase | Indoleglycerol phosphate ⇌ Glyceraldehyde3-phosphate + indol | cytosol | 4.1.2.8, 4.2.1.20 | 1590_._151_._peg_._1960 and 1590_._151_._peg_._1961 | -
L-serine hydro-lyase (adding indole; L-tryptophan-forming) | L-Serine + indol → H2O + L-Tryptophan | cytosol | 4.2.1.122, 4.2.1.20 | 1590_._151_._peg_._1960 and 1590_._151_._peg_._1961 | -
chorismate pyruvate-lyase (amino-accepting; anthranilate-forming) | NH3 + Chorismate → H2O + Pyruvate + H+ + Anthranilate | cytosol | 4.1.3.27 | 1590_._151_._peg_._1966 | -
Prephenate:NAD+ oxidoreductase(decarboxylating) | NAD + Prephenate → NADH + CO2 + p-hydroxyphenylpyruvate | cytosol | 1.3.1.12 | 1590_._151_._peg_._650 | -
Prephenate:NADP+ oxidoreductase(decarboxylating) | NADP + Prephenate → NADPH + CO2 + p-hydroxyphenylpyruvate | cytosol | 1.3.1.13 | 1590_._151_._peg_._650 | -
Shikimate:NADP+ 3-oxidoreductase | NADP + Shikimate ⇌ NADPH + H+ + 3-Dehydroshikimate | cytosol | 1.1.1.25, 1.1.1.282 | 1590_._151_._peg_._776 or 1590_._151_._peg_._779 or 1590_._151_._peg_._780 | -
Phosphoenolpyruvate:D-erythrose-4-phosphate C-(1-carboxyvinyl)transferase (phosphate hydrolysing, 2-carboxy-2-oxoethyl-forming) | H2O + Phosphoenolpyruvate + D-Erythrose4-phosphate → Phosphate + DAHP | cytosol | 2.5.1.54, 4.1.2.15 | 1590_._151_._peg_._2920 | -
2-Dehydro-3-deoxy-D-arabino-heptonate 7-phosphate phosphate-lyase (cyclyzing) | DAHP → Phosphate + 5-Dehydroquinate | cytosol | 4.2.3.4 | 1590_._151_._peg_._2919 | -
3-Dehydroquinate hydro-lyase | 5-Dehydroquinate → H2O + 3-Dehydroshikimate | cytosol | 4.2.1.10 | 1590_._151_._peg_._775 | -